One subsystem of Lactobacillus salivarius strain L28 (Tjmoutinho/Lactobacillus), a genome-scale metabolic model of Ligilactobacillus salivarius: 17 reactions and 21 genes.
The model file names no subsystems; reactions are grouped by the subsystem or pathway that their identifiers have in BiGG, VMH, KEGG or MetaCyc, so a group may be only a fragment of its pathway.

- ATP + L-Aspartate ⇌ ADP + 4-Phospho-L-aspartate in the cytosol. ATP:L-aspartate 4-phosphotransferase (EC 2.7.2.4), encoded by 1624__SBML_DOTRSBML_DOT__peg_._578.
- NADPH + H+ + 4-Phospho-L-aspartate → NADP + Phosphate + L-Aspartate4-semialdehyde in the cytosol. L-Aspartate-4-semialdehyde:NADP+ oxidoreductase (phosphorylating) (EC 1.2.1.11), encoded by 1624__SBML_DOTRSBML_DOT__peg_._188 or 1624__SBML_DOTRSBML_DOT__peg_._188.
- NAD + L-Homoserine ⇌ NADH + H+ + L-Aspartate4-semialdehyde in the cytosol. L-Homoserine:NAD+ oxidoreductase (EC 1.1.1.3), encoded by 1624__SBML_DOTRSBML_DOT__peg_._1283 or 1624__SBML_DOTRSBML_DOT__peg_._1283.
- NADP + L-Homoserine ⇌ NADPH + H+ + L-Aspartate4-semialdehyde in the cytosol. L-Homoserine:NADP+ oxidoreductase (EC 1.1.1.3), encoded by 1624__SBML_DOTRSBML_DOT__peg_._1283 or 1624__SBML_DOTRSBML_DOT__peg_._1283.
- ATP + Glycerate ⇌ ADP + H+ + 3-Phosphoglycerate in the cytosol. ATP:(R)-glycerate 3-phosphotransferase (EC 2.7.1.31), encoded by 1624__SBML_DOTRSBML_DOT__peg_._19 or 1624__SBML_DOTRSBML_DOT__peg_._50.
- NAD + 3-Phosphoglycerate ⇌ NADH + H+ + 3-Phosphonooxypyruvate in the cytosol. 3-Phospho-D-glycerate:NAD+ 2-oxidoreductase (EC 1.1.1.95), encoded by 1624__SBML_DOTRSBML_DOT__peg_._1340 or 1624__SBML_DOTRSBML_DOT__peg_._619.
- 2-Oxoglutarate + phosphoserine ⇌ L-Glutamate + 3-Phosphonooxypyruvate in the cytosol. 3-Phosphoserine:2-oxoglutarate aminotransferase (EC 2.6.1.52), encoded by 1624__SBML_DOTRSBML_DOT__peg_._1339.
- ATP + L-Homoserine ⇌ ADP + H+ + O-Phospho-L-homoserine in the cytosol. ATP:L-homoserine O-phosphotransferase (EC 2.7.1.39), encoded by 1624__SBML_DOTRSBML_DOT__peg_._1284.
- H2O + O-Phospho-L-homoserine → Phosphate + L-Threonine in the cytosol. O-phospho-L-homoserine phosphate-lyase (adding water;L-threonine-forming) (EC 4.2.3.1, 4.2.99.2), encoded by 1624__SBML_DOTRSBML_DOT__peg_._1281.
- Glycine + L-Arginine ⇌ Ornithine + Glycocyamine in the cytosol. L-Arginine:glycine amidinotransferase (EC 2.1.4.1), encoded by 1624__SBML_DOTRSBML_DOT__peg_._411 or 1624__SBML_DOTRSBML_DOT__peg_._458.
- NADP + Choline ⇌ NADPH + H+ + Betaine aldehyde in the cytosol. rxn12191 (EC 1.1.1.-, 1.1.1.1), encoded by 1624__SBML_DOTRSBML_DOT__peg_._1 or 1624__SBML_DOTRSBML_DOT__peg_._269 or 1624__SBML_DOTRSBML_DOT__peg_._428.
- NAD + Choline ⇌ NADH + H+ + Betaine aldehyde in the cytosol. choline dehydrogenase (EC 1.1.1.1), encoded by 1624__SBML_DOTRSBML_DOT__peg_._1 or 1624__SBML_DOTRSBML_DOT__peg_._269 or 1624__SBML_DOTRSBML_DOT__peg_._428.
- H2O + Cystathionine → NH3 + L-Cysteine + 2-Oxobutyrate in the cytosol. L-cystathionine cysteine-lyase (deaminating; 2-oxobutanoate-forming) (EC 4.4.1.1), encoded by 1624__SBML_DOTRSBML_DOT__peg_._1630.
- L-Serine + H+ + H2S ⇌ H2O + L-Cysteine in the cytosol. L-serine hydro-lyase (adding hydrogen sulfide, L-cysteine-forming) (EC 4.2.1.22), encoded by 1624__SBML_DOTRSBML_DOT__peg_._1631.
- L-Serine → NH3 + Pyruvate in the cytosol. L-serine ammonia-lyase (EC 4.2.1.13, 4.3.1.17, 4.3.1.19), encoded by 1624__SBML_DOTRSBML_DOT__peg_._473 and 1624__SBML_DOTRSBML_DOT__peg_._474.
- H2O + Glycine + 5-10-Methylenetetrahydrofolate ⇌ L-Serine + Tetrahydrofolate in the cytosol. 5,10-Methylenetetrahydrofolate:glycine hydroxymethyltransferase (EC 2.1.2.1), encoded by 1624__SBML_DOTRSBML_DOT__peg_._1534.
- Tetrahydrofolate + S-Aminomethyldihydrolipoylprotein → NH3 + 5-10-Methylenetetrahydrofolate + Dihydrolipolprotein in the cytosol. S-aminomethyldihydrolipoylprotein:(6S)-tetrahydrofolate aminomethyltransferase (ammonia-forming) (EC 2.1.2.10), encoded by 1624__SBML_DOTRSBML_DOT__peg_._882.

Genes: 1624__SBML_DOTRSBML_DOT__peg_._473, 1624__SBML_DOTRSBML_DOT__peg_._474, 1624__SBML_DOTRSBML_DOT__peg_._578, 1624__SBML_DOTRSBML_DOT__peg_._19, 1624__SBML_DOTRSBML_DOT__peg_._50, 1624__SBML_DOTRSBML_DOT__peg_._1534, 1624__SBML_DOTRSBML_DOT__peg_._1283, 1624__SBML_DOTRSBML_DOT__peg_._188, 1624__SBML_DOTRSBML_DOT__peg_._1284, 1624__SBML_DOTRSBML_DOT__peg_._411, 1624__SBML_DOTRSBML_DOT__peg_._458, 1624__SBML_DOTRSBML_DOT__peg_._1, 1624__SBML_DOTRSBML_DOT__peg_._269, 1624__SBML_DOTRSBML_DOT__peg_._428, 1624__SBML_DOTRSBML_DOT__peg_._1281, 1624__SBML_DOTRSBML_DOT__peg_._1631, 1624__SBML_DOTRSBML_DOT__peg_._1340, 1624__SBML_DOTRSBML_DOT__peg_._619, 1624__SBML_DOTRSBML_DOT__peg_._882, 1624__SBML_DOTRSBML_DOT__peg_._1630, 1624__SBML_DOTRSBML_DOT__peg_._1339

Subsystem: Glycine, serine and threonine metabolism